One subsystem of blankName (saracardoso/Metabolic_Models), a genome-scale metabolic model of Homo sapiens: 4034 reactions and 586 genes (part 4 of 20).

495. MAR06178
   glutathionyl-leukotriene C4 [cytosol] + HCO3- [cytosol] + prostaglandin C2 [extracellular] → glutathionyl-leukotriene C4 [extracellular] + HCO3- [extracellular] + prostaglandin C2 [cytosol]
   Genes: SLCO1B1
   Evidence: PMID 14579113, 11076396 Closed in the default model.

496. MAR06179
   HCO3- [cytosol] + prostaglandin C2 [extracellular] + S-glutathionyl-2-4-dinitrobenzene [cytosol] → HCO3- [extracellular] + prostaglandin C2 [cytosol] + S-glutathionyl-2-4-dinitrobenzene [extracellular]
   Genes: SLCO1B1
   Evidence: PMID 14579113, 11076396 Closed in the default model.

497. MAR06180
   HCO3- [cytosol] + prostaglandin C2 [extracellular] + S-glutathionyl-ethacrynic acid [cytosol] → HCO3- [extracellular] + prostaglandin C2 [cytosol] + S-glutathionyl-ethacrynic acid [extracellular]
   Genes: SLCO1B1
   Evidence: PMID 14579113, 11076396 Closed in the default model.

498. MAR06230
   GSH [cytosol] + HCO3- [cytosol] + prostaglandin D1 [extracellular] → GSH [extracellular] + HCO3- [extracellular] + prostaglandin D1 [cytosol]
   Genes: SLCO2A1
   Evidence: PMID 11076394, 11076396, 14579113 Closed in the default model.

499. MAR06265
   prostaglandin D1 [cytosol] → prostaglandin D1 [extracellular]
   Genes: SLC22A10
   Evidence: PMID 12883891, 12856180, 11023036, 1554704, 18021224, 4553030, 793184, 8725559, 8781017, 12739169 Closed in the default model.

500. MAR06181
   glutathionyl-leukotriene C4 [cytosol] + HCO3- [cytosol] + prostaglandin D1 [extracellular] → glutathionyl-leukotriene C4 [extracellular] + HCO3- [extracellular] + prostaglandin D1 [cytosol]
   Genes: SLCO1B1
   Evidence: PMID 14579113, 11076396 Closed in the default model.

501. MAR06182
   HCO3- [cytosol] + prostaglandin D1 [extracellular] + S-glutathionyl-2-4-dinitrobenzene [cytosol] → HCO3- [extracellular] + prostaglandin D1 [cytosol] + S-glutathionyl-2-4-dinitrobenzene [extracellular]
   Genes: SLCO1B1
   Evidence: PMID 14579113, 11076396 Closed in the default model.

502. MAR06183
   HCO3- [cytosol] + prostaglandin D1 [extracellular] + S-glutathionyl-ethacrynic acid [cytosol] → HCO3- [extracellular] + prostaglandin D1 [cytosol] + S-glutathionyl-ethacrynic acid [extracellular]
   Genes: SLCO1B1
   Evidence: PMID 14579113, 11076396 Closed in the default model.

503. MAR06232
   GSH [cytosol] + HCO3- [cytosol] + prostaglandin D3 [extracellular] → GSH [extracellular] + HCO3- [extracellular] + prostaglandin D3 [cytosol]
   Genes: SLCO2A1
   Evidence: PMID 11076394, 11076396, 14579113 Closed in the default model.

504. MAR06267
   prostaglandin D3 [cytosol] → prostaglandin D3 [extracellular]
   Genes: SLC22A10
   Evidence: PMID 12883891, 12856180, 11023036, 1554704, 18021224, 4553030, 793184, 8725559, 8781017, 12739169 Closed in the default model.

505. MAR06187
   glutathionyl-leukotriene C4 [cytosol] + HCO3- [cytosol] + prostaglandin D3 [extracellular] → glutathionyl-leukotriene C4 [extracellular] + HCO3- [extracellular] + prostaglandin D3 [cytosol]
   Genes: SLCO1B1
   Evidence: PMID 14579113, 11076396 Closed in the default model.

506. MAR06188
   HCO3- [cytosol] + prostaglandin D3 [extracellular] + S-glutathionyl-2-4-dinitrobenzene [cytosol] → HCO3- [extracellular] + prostaglandin D3 [cytosol] + S-glutathionyl-2-4-dinitrobenzene [extracellular]
   Genes: SLCO1B1
   Evidence: PMID 14579113, 11076396 Closed in the default model.

507. MAR06189
   HCO3- [cytosol] + prostaglandin D3 [extracellular] + S-glutathionyl-ethacrynic acid [cytosol] → HCO3- [extracellular] + prostaglandin D3 [cytosol] + S-glutathionyl-ethacrynic acid [extracellular]
   Genes: SLCO1B1
   Evidence: PMID 14579113, 11076396 Closed in the default model.

508. MAR06237
   GSH [cytosol] + HCO3- [cytosol] + prostaglandin F2beta [extracellular] → GSH [extracellular] + HCO3- [extracellular] + prostaglandin F2beta [cytosol]
   Genes: SLCO2A1
   Evidence: PMID 11076394, 11076396, 14579113 Closed in the default model.

509. MAR06271
   prostaglandin F2beta [cytosol] → prostaglandin F2beta [extracellular]
   Genes: SLC22A10
   Evidence: PMID 12883891, 12856180, 11023036, 1554704, 18021224, 4553030, 793184, 8725559, 8781017, 12739169 Closed in the default model.

510. MAR06202
   glutathionyl-leukotriene C4 [cytosol] + HCO3- [cytosol] + prostaglandin F2beta [extracellular] → glutathionyl-leukotriene C4 [extracellular] + HCO3- [extracellular] + prostaglandin F2beta [cytosol]
   Genes: SLCO1B1
   Evidence: PMID 14579113, 11076396 Closed in the default model.

511. MAR06203
   HCO3- [cytosol] + prostaglandin F2beta [extracellular] + S-glutathionyl-2-4-dinitrobenzene [cytosol] → HCO3- [extracellular] + prostaglandin F2beta [cytosol] + S-glutathionyl-2-4-dinitrobenzene [extracellular]
   Genes: SLCO1B1
   Evidence: PMID 14579113, 11076396 Closed in the default model.

512. MAR06204
   HCO3- [cytosol] + prostaglandin F2beta [extracellular] + S-glutathionyl-ethacrynic acid [cytosol] → HCO3- [extracellular] + prostaglandin F2beta [cytosol] + S-glutathionyl-ethacrynic acid [extracellular]
   Genes: SLCO1B1
   Evidence: PMID 14579113, 11076396 Closed in the default model.

513. MAR06238
   GSH [cytosol] + HCO3- [cytosol] + prostaglandin G2 [extracellular] → GSH [extracellular] + HCO3- [extracellular] + prostaglandin G2 [cytosol]
   Genes: SLCO2A1
   Evidence: PMID 11076394, 11076396, 14579113 Closed in the default model.

514. MAR06272
   prostaglandin G2 [cytosol] → prostaglandin G2 [extracellular]
   Genes: SLC22A10
   Evidence: PMID 12883891, 12856180, 11023036, 1554704, 18021224, 4553030, 793184, 8725559, 8781017, 12739169 Closed in the default model.

515. MAR06205
   glutathionyl-leukotriene C4 [cytosol] + HCO3- [cytosol] + prostaglandin G2 [extracellular] → glutathionyl-leukotriene C4 [extracellular] + HCO3- [extracellular] + prostaglandin G2 [cytosol]
   Genes: SLCO1B1
   Evidence: PMID 14579113, 11076396 Closed in the default model.

516. MAR01306
   prostaglandin G2 [cytosol] → prostaglandin G2 [endoplasmic reticulum] Closed in the default model.

517. MAR06206
   HCO3- [cytosol] + prostaglandin G2 [extracellular] + S-glutathionyl-2-4-dinitrobenzene [cytosol] → HCO3- [extracellular] + prostaglandin G2 [cytosol] + S-glutathionyl-2-4-dinitrobenzene [extracellular]
   Genes: SLCO1B1
   Evidence: PMID 14579113, 11076396 Closed in the default model.

518. MAR06207
   HCO3- [cytosol] + prostaglandin G2 [extracellular] + S-glutathionyl-ethacrynic acid [cytosol] → HCO3- [extracellular] + prostaglandin G2 [cytosol] + S-glutathionyl-ethacrynic acid [extracellular]
   Genes: SLCO1B1
   Evidence: PMID 14579113, 11076396 Closed in the default model.

519. MAR06239
   GSH [cytosol] + HCO3- [cytosol] + prostaglandin H2 [extracellular] → GSH [extracellular] + HCO3- [extracellular] + prostaglandin H2 [cytosol]
   Genes: SLCO2A1
   Evidence: PMID 11076394, 11076396, 14579113 Closed in the default model.

520. MAR06273
   prostaglandin H2 [cytosol] → prostaglandin H2 [extracellular]
   Genes: SLC22A10
   Evidence: PMID 12883891, 12856180, 11023036, 1554704, 18021224, 4553030, 793184, 8725559, 8781017, 12739169 Closed in the default model.

521. MAR06208
   glutathionyl-leukotriene C4 [cytosol] + HCO3- [cytosol] + prostaglandin H2 [extracellular] → glutathionyl-leukotriene C4 [extracellular] + HCO3- [extracellular] + prostaglandin H2 [cytosol]
   Genes: SLCO1B1
   Evidence: PMID 14579113, 11076396 Closed in the default model.

522. MAR01311
   prostaglandin H2 [cytosol] ⇌ prostaglandin H2 [endoplasmic reticulum]

523. MAR06209
   HCO3- [cytosol] + prostaglandin H2 [extracellular] + S-glutathionyl-2-4-dinitrobenzene [cytosol] → HCO3- [extracellular] + prostaglandin H2 [cytosol] + S-glutathionyl-2-4-dinitrobenzene [extracellular]
   Genes: SLCO1B1
   Evidence: PMID 14579113, 11076396 Closed in the default model.

524. MAR06210
   HCO3- [cytosol] + prostaglandin H2 [extracellular] + S-glutathionyl-ethacrynic acid [cytosol] → HCO3- [extracellular] + prostaglandin H2 [cytosol] + S-glutathionyl-ethacrynic acid [extracellular]
   Genes: SLCO1B1
   Evidence: PMID 14579113, 11076396 Closed in the default model.

525. MAR08936
   HCO3- [cytosol] + prostaglandin H2 [extracellular] → HCO3- [extracellular] + prostaglandin H2 [cytosol]
   Genes: SLCO2A1 Closed in the default model.

526. MAR06240
   GSH [cytosol] + HCO3- [cytosol] + prostaglandin I2 [extracellular] → GSH [extracellular] + HCO3- [extracellular] + prostaglandin I2 [cytosol]
   Genes: SLCO2A1
   Evidence: PMID 11076394, 11076396, 14579113 Closed in the default model.

527. MAR06274
   prostaglandin I2 [cytosol] → prostaglandin I2 [extracellular]
   Genes: SLC22A10
   Evidence: PMID 12883891, 12856180, 11023036, 1554704, 18021224, 4553030, 793184, 8725559, 8781017, 12739169 Closed in the default model.

528. MAR06211
   glutathionyl-leukotriene C4 [cytosol] + HCO3- [cytosol] + prostaglandin I2 [extracellular] → glutathionyl-leukotriene C4 [extracellular] + HCO3- [extracellular] + prostaglandin I2 [cytosol]
   Genes: SLCO1B1
   Evidence: PMID 14579113, 11076396 Closed in the default model.

529. MAR01309
   prostaglandin I2 [cytosol] → prostaglandin I2 [endoplasmic reticulum] Closed in the default model.

530. Formation of Prostaglandin I2
   prostaglandin I2 → 15-Keto-Prostaglandin F2A  (cytosol)
   Evidence: PMID 21962087 Closed in the default model.

531. MAR06212
   HCO3- [cytosol] + prostaglandin I2 [extracellular] + S-glutathionyl-2-4-dinitrobenzene [cytosol] → HCO3- [extracellular] + prostaglandin I2 [cytosol] + S-glutathionyl-2-4-dinitrobenzene [extracellular]
   Genes: SLCO1B1
   Evidence: PMID 14579113, 11076396 Closed in the default model.

532. MAR06213
   HCO3- [cytosol] + prostaglandin I2 [extracellular] + S-glutathionyl-ethacrynic acid [cytosol] → HCO3- [extracellular] + prostaglandin I2 [cytosol] + S-glutathionyl-ethacrynic acid [extracellular]
   Genes: SLCO1B1
   Evidence: PMID 14579113, 11076396 Closed in the default model.

533. MAR08937
   HCO3- [cytosol] + prostaglandin I2 [extracellular] → HCO3- [extracellular] + prostaglandin I2 [cytosol] Closed in the default model.

534. MAR04940
   GSH [cytosol] + Pi [mitochondria] → GSH [mitochondria] + Pi [cytosol]
   Genes: SLC25A10
   Evidence: PMID 15845418, 16600197, 9639574 Closed in the default model.

535. MAR09014
   GSH [cytosol] → GSH [peroxisome]

536. MAR01035
   GSH [cytosol] ⇌ GSH [endoplasmic reticulum]

537. Utilized Transport, EC 1.8.1.9
   GSH [cytosol] → GSH [extracellular]
   Evidence: PMID 15845416 Closed in the default model.

538. Resistance-Nodulation-Cell Division (Rnd) Tcdb:2.A.60.1.2
   GSH [cytosol] + HCO3- [cytosol] + 10-HETE [extracellular] → 10-HETE [cytosol] + GSH [extracellular] + HCO3- [extracellular]
   Genes: SLCO2A1
   Evidence: PMID 11076394, 11076396, 14579113 Closed in the default model.

539. Transport of W-Hydroxyl Arachidonic Acid, Active Transport
   10-HETE [cytosol] + ATP [cytosol] + H2O [cytosol] → ADP [cytosol] + H+ [cytosol] + Pi [cytosol] + 10-HETE [extracellular]
   Evidence: PMID 24653705, 9831619, 5555776, 23104810 Closed in the default model.

540. Resistance-Nodulation-Cell Division (Rnd) Tcdb:2.A.60.1.5
   glutathionyl-leukotriene C4 [cytosol] + HCO3- [cytosol] + 10-HETE [extracellular] → 10-HETE [cytosol] + glutathionyl-leukotriene C4 [extracellular] + HCO3- [extracellular]
   Genes: SLCO1B1
   Evidence: PMID 11076396, 14579113 Closed in the default model.

541. Transport of W-Hydroxyl Arachidonic Acid, Diffusion
   10-HETE [cytosol] ⇌ 10-HETE [extracellular]

542. Resistance-Nodulation-Cell Division (Rnd) Tcdb:2.A.60.1.5
   HCO3- [cytosol] + S-glutathionyl-2-4-dinitrobenzene [cytosol] + 10-HETE [extracellular] → 10-HETE [cytosol] + HCO3- [extracellular] + S-glutathionyl-2-4-dinitrobenzene [extracellular]
   Genes: SLCO1B1
   Evidence: PMID 11076396, 14579113 Closed in the default model.

543. Resistance-Nodulation-Cell Division (Rnd) Tcdb:2.A.60.1.5
   HCO3- [cytosol] + S-glutathionyl-ethacrynic acid [cytosol] + 10-HETE [extracellular] → 10-HETE [cytosol] + HCO3- [extracellular] + S-glutathionyl-ethacrynic acid [extracellular]
   Genes: SLCO1B1
   Evidence: PMID 11076396, 14579113 Closed in the default model.

544. Organic Anion Transporter 5 Utilized Transport
   10-HETE [extracellular] → 10-HETE [cytosol]
   Genes: SLC22A10
   Evidence: PMID 11023036, 12739169, 12856180, 12883891, 1554704, 18021224, 4553030, 793184, 8725559, 8781017 Closed in the default model.

545. MAR06251
   LTD4 [cytosol] → LTD4 [extracellular]
   Evidence: PMID 12883891, 12856180, 11023036, 1554704, 18021224, 4553030, 793184, 8725559, 8781017, 12739169 Closed in the default model.

546. MAR06139
   glutathionyl-leukotriene C4 [cytosol] + HCO3- [cytosol] + LTD4 [extracellular] → glutathionyl-leukotriene C4 [extracellular] + HCO3- [extracellular] + LTD4 [cytosol]
   Genes: SLCO1B1
   Evidence: PMID 14579113, 11076396 Closed in the default model.

547. MAR08553
   LTD4 [cytosol] → LTD4 [endoplasmic reticulum] Closed in the default model.

548. MAR06140
   HCO3- [cytosol] + LTD4 [extracellular] + S-glutathionyl-2-4-dinitrobenzene [cytosol] → HCO3- [extracellular] + LTD4 [cytosol] + S-glutathionyl-2-4-dinitrobenzene [extracellular]
   Genes: SLCO1B1
   Evidence: PMID 14579113, 11076396 Closed in the default model.

549. MAR06141
   HCO3- [cytosol] + LTD4 [extracellular] + S-glutathionyl-ethacrynic acid [cytosol] → HCO3- [extracellular] + LTD4 [cytosol] + S-glutathionyl-ethacrynic acid [extracellular]
   Genes: SLCO1B1
   Evidence: PMID 14579113, 11076396 Closed in the default model.

550. MAR05443
   ATP [cytosol] + glutathionyl-leukotriene C4 [cytosol] + H2O [cytosol] → ADP [cytosol] + glutathionyl-leukotriene C4 [extracellular] + H+ [cytosol] + Pi [cytosol]
   Genes: ABCC5 Closed in the default model.

551. MAR06108
   bilirubin [extracellular] + glutathionyl-leukotriene C4 [cytosol] + HCO3- [cytosol] → bilirubin [cytosol] + glutathionyl-leukotriene C4 [extracellular] + HCO3- [extracellular]
   Genes: SLCO1A2 and SLCO1B3
   Evidence: PMID 14579113, 11076396 Closed in the default model.

552. MAR06123
   arachidonate [extracellular] + glutathionyl-leukotriene C4 [cytosol] + HCO3- [cytosol] → arachidonate [cytosol] + glutathionyl-leukotriene C4 [extracellular] + HCO3- [extracellular]
   Genes: SLCO1B1
   Evidence: PMID 14579113, 11076396 Closed in the default model.

553. ATP-Binding Cassette (ABC) Tcdb:3.A.1.203.3
   arachidonate [cytosol] + ATP [cytosol] + H2O [cytosol] → ADP [cytosol] + arachidonate [peroxisome] + H+ [cytosol] + Pi [cytosol]
   Genes: ABCD1
   Evidence: PMID 18619829

554. MAR06130
   estrone 3-sulfate [extracellular] + glutathionyl-leukotriene C4 [cytosol] + HCO3- [cytosol] → estrone 3-sulfate [cytosol] + glutathionyl-leukotriene C4 [extracellular] + HCO3- [extracellular]
   Genes: SLCO1B1
   Evidence: PMID 14579113, 11076396 Closed in the default model.

555. MAR07944
   estrone 3-sulfate [cytosol] ⇌ estrone 3-sulfate [endoplasmic reticulum]

556. Estrone-Sulphate Transport by ABCa11
   ATP [cytosol] + estrone 3-sulfate [cytosol] + H2O [cytosol] → ADP [cytosol] + estrone 3-sulfate [extracellular] + H+ [cytosol] + Pi [cytosol]
   Genes: ABCC11 Closed in the default model.

557. MAR06129
   estrone 3-sulfate [extracellular] + HCO3- [cytosol] → estrone 3-sulfate [cytosol] + HCO3- [extracellular]
   Genes: SLCO1A2 or SLCO4A1 or SLCO1B3 or SLCO1B1 or SLCO2B1 or SLCO1C1 or SLCO3A1 Closed in the default model.

558. MAR06131
   estrone 3-sulfate [extracellular] + HCO3- [cytosol] + S-glutathionyl-2-4-dinitrobenzene [cytosol] → estrone 3-sulfate [cytosol] + HCO3- [extracellular] + S-glutathionyl-2-4-dinitrobenzene [extracellular]
   Genes: SLCO1B1
   Evidence: PMID 14579113, 11076396 Closed in the default model.

559. MAR06132
   estrone 3-sulfate [extracellular] + HCO3- [cytosol] + S-glutathionyl-ethacrynic acid [cytosol] → estrone 3-sulfate [cytosol] + HCO3- [extracellular] + S-glutathionyl-ethacrynic acid [extracellular]
   Genes: SLCO1B1
   Evidence: PMID 14579113, 11076396 Closed in the default model.

560. MAR06248
   estrone 3-sulfate [extracellular] → estrone 3-sulfate [cytosol]
   Genes: SLCO2B1
   Evidence: PMID 12883891, 12856180, 11023036, 1554704, 18021224, 4553030, 793184, 8725559, 8781017, 12739169

561. MAR07946
   estrone 3-sulfate [extracellular] + 2 Na+ [extracellular] → estrone 3-sulfate [cytosol] + 2 Na+ [cytosol]
   Genes: SLC10A1 or SLC10A2 Closed in the default model.

562. Estrone-Sulphate Transport by ABCa8
   ATP [cytosol] + estrone 3-sulfate [extracellular] + H2O [cytosol] → ADP [cytosol] + estrone 3-sulfate [cytosol] + H+ [cytosol] + Pi [cytosol]
   Genes: ABCA8 Closed in the default model.

563. MAR06184
   glutathionyl-leukotriene C4 [cytosol] + HCO3- [cytosol] + prostaglandin D2 [extracellular] → glutathionyl-leukotriene C4 [extracellular] + HCO3- [extracellular] + prostaglandin D2 [cytosol]
   Genes: SLCO1B1
   Evidence: PMID 14579113, 11076396 Closed in the default model.

564. MAR06199
   glutathionyl-leukotriene C4 [cytosol] + HCO3- [cytosol] + prostaglandin F2alpha [extracellular] → glutathionyl-leukotriene C4 [extracellular] + HCO3- [extracellular] + prostaglandin F2alpha [cytosol]
   Genes: SLCO1B1
   Evidence: PMID 14579113, 11076396 Closed in the default model.

565. Resistance-Nodulation-Cell Division (Rnd) Tcdb:2.A.60.1.14
   glutathionyl-leukotriene C4 [cytosol] + HCO3- [cytosol] + Chenodeoxycholate [extracellular] → glutathionyl-leukotriene C4 [extracellular] + HCO3- [extracellular] + Chenodeoxycholate [cytosol]
   Genes: SLCO1A2
   Evidence: PMID 11076394, 11076396, 14579113 Closed in the default model.

566. ATP-Binding Cassette (ABC) Tcdb:3.A.1.208.2
   ATP [cytosol] + H2O [cytosol] + Chenodeoxycholate [cytosol] → ADP [cytosol] + H+ [cytosol] + Pi [cytosol] + Chenodeoxycholate [extracellular]
   Genes: ABCC2
   Evidence: PMID 14716480, 15209530, 15297262 Closed in the default model.

567. Glycoside-Pentoside-Hexuronide (Gph):Cation Symporter Tcdb:2.A.28.1.1
   2 Na+ [extracellular] + Chenodeoxycholate [extracellular] → 2 Na+ [cytosol] + Chenodeoxycholate [cytosol]
   Genes: SLC10A1
   Evidence: PMID 11076396, 11819755, 17404808, 6384004

568. Facilitated Diffusion
   Chenodeoxycholate [cytosol] → Chenodeoxycholate [endoplasmic reticulum]
   Evidence: PMID 15975683 Closed in the default model.

569. Formation of Sulfochenodeoxycholate
   PAPS + Chenodeoxycholate → H+ + PAP + sulfochenodeoxycholate  (cytosol)
   Genes: SULT2A1
   Evidence: PMID 19131563, 16949895 Closed in the default model.

570. Resistance-Nodulation-Cell Division (Rnd) Tcdb:2.A.60.1.14
   HCO3- [cytosol] + S-glutathionyl-2-4-dinitrobenzene [cytosol] + Chenodeoxycholate [extracellular] → HCO3- [extracellular] + S-glutathionyl-2-4-dinitrobenzene [extracellular] + Chenodeoxycholate [cytosol]
   Genes: SLCO1A2
   Evidence: PMID 11076394, 11076396, 14579113 Closed in the default model.

571. Resistance-Nodulation-Cell Division (Rnd) Tcdb:2.A.60.1.14
   HCO3- [cytosol] + S-glutathionyl-ethacrynic acid [cytosol] + Chenodeoxycholate [extracellular] → HCO3- [extracellular] + S-glutathionyl-ethacrynic acid [extracellular] + Chenodeoxycholate [cytosol]
   Genes: SLCO1A2
   Evidence: PMID 11076394, 11076396, 14579113 Closed in the default model.

572. MAR06135
   dehydroepiandrosterone sulfate [extracellular] + HCO3- [cytosol] + S-glutathionyl-ethacrynic acid [cytosol] → dehydroepiandrosterone sulfate [cytosol] + HCO3- [extracellular] + S-glutathionyl-ethacrynic acid [extracellular]
   Genes: SLCO1B1
   Evidence: PMID 14579113, 11076396 Closed in the default model.

573. MAR06249
   dehydroepiandrosterone sulfate [extracellular] → dehydroepiandrosterone sulfate [cytosol]
   Genes: ABCC11 or SLCO2B1
   Evidence: PMID 12883891, 12856180, 11023036, 1554704, 18021224, 4553030, 793184, 8725559, 8781017, 12739169 Closed in the default model.

574. MAR08847
   dehydroepiandrosterone sulfate [extracellular] + HCO3- [cytosol] → dehydroepiandrosterone sulfate [cytosol] + HCO3- [extracellular]
   Genes: SLCO1A2 or SLCO1B3 or SLCO1B1 or SLCO2B1 Closed in the default model.

575. MAR04868
   malate [cytosol] + sulfite [mitochondria] → malate [mitochondria] + sulfite [cytosol]
   Genes: SLC25A10
   Evidence: PMID 14598172, 10585886, 4424886, 4441366, 5099217, 8329439 Closed in the default model.

576. MAR03951
   Na+ [cytosol] + sulfite [cytosol] ⇌ Na+ [extracellular] + sulfite [extracellular]

577. Transport of Methylmalonate, Antiport with Sulphite
   methylmalonate [cytosol] + sulfite [extracellular] → sulfite [cytosol] + methylmalonate [extracellular]
   Evidence: PMID 18213522 Closed in the default model.

578. MAR04184, EC 1.8.2.1
   2 ferricytochrome C [mitochondria] + H2O [cytosol] + sulfite [cytosol] → 2 ferrocytochrome C [mitochondria] + 2 H+ [cytosol] + sulfate [cytosol]
   Genes: SUOX
   Evidence: PMID 17459792 Closed in the default model.

579. MAR04864
   succinate [cytosol] + sulfite [mitochondria] ⇌ succinate [mitochondria] + sulfite [cytosol]
   Genes: SLC25A10
   Evidence: PMID 14598172, 10585886, 4424886, 4441366, 5099217, 8329439

580. MAR04854
   fumarate [cytosol] + succinate [mitochondria] → fumarate [mitochondria] + succinate [cytosol]
   Genes: SLC25A10
   Evidence: PMID 14598172, 17173541, 18406340, 10585886, 4424886, 4441366, 5099217, 8329439 Closed in the default model.

581. MAR04862
   Pi [mitochondria] + succinate [cytosol] → Pi [cytosol] + succinate [mitochondria]
   Genes: SLC25A10
   Evidence: PMID 14598172, 10585886, 4424886, 4441366, 5099217, 8329439 Closed in the default model.

582. MAR04863
   succinate [cytosol] + sulfate [mitochondria] → succinate [mitochondria] + sulfate [cytosol]
   Genes: SLC25A10
   Evidence: PMID 14598172, 10585886, 4424886, 4441366, 5099217, 8329439 Closed in the default model.

583. MAR06987
   succinate [cytosol] ⇌ succinate [peroxisome]

584. MAR06522
   malate [cytosol] + thiosulfate [mitochondria] → malate [mitochondria] + thiosulfate [cytosol]
   Genes: SLC25A10 Closed in the default model.

585. Transport of L-Malate
   malate [extracellular] ⇌ malate [cytosol]

586. MAR07797
   AKG [cytosol] → AKG [peroxisome] Closed in the default model.

587. Transport of Kynurenic Acid
   AKG [cytosol] + 4-hydroxy-2-quinolinecarboxylic acid [extracellular] → 4-hydroxy-2-quinolinecarboxylic acid [cytosol] + AKG [extracellular]
   Genes: SLC22A8 or SLC22A6 Closed in the default model.

588. Transport of Kynurenic Acid
   4-hydroxy-2-quinolinecarboxylic acid [extracellular] ⇌ 4-hydroxy-2-quinolinecarboxylic acid [cytosol]

589. Transport of Glutarate, Extracellular, Antiport
   AKG [extracellular] + Glutarate [cytosol] → AKG [cytosol] + Glutarate [extracellular]
   Genes: SLC22A8 Closed in the default model.

590. Transport by Oat1/Oat3 into Extracellular Space
   AKG [cytosol] + 5-hydroxytryptophol [extracellular] ⇌ 5-hydroxytryptophol [cytosol] + AKG [extracellular]
   Genes: SLC22A8 or SLC22A6
   Evidence: PMID 14737013

591. Transport of L-2-Aminoadipate
   L-2-aminoadipate [extracellular] ⇌ L-2-aminoadipate [cytosol]

592. MAR04977
   acetoacetate [cytosol] + H+ [cytosol] → acetoacetate [mitochondria] + H+ [mitochondria]
   Genes: SLC16A1
   Evidence: PMID 12739169, 18305372

593. Acetoacetate Intracellular Transport Unknown Mechanism, EC 2.3.1.16
   acetoacetate [cytosol] ⇌ acetoacetate [peroxisome]

594. MAR05016
   (R)-3-hydroxybutanoate [cytosol] + H+ [cytosol] → (R)-3-hydroxybutanoate [mitochondria] + H+ [mitochondria]
   Genes: SLC16A1
   Evidence: PMID 12739169, 18305372

595. MAR05015
   (R)-3-hydroxybutanoate [mitochondria] + H+ [inner mitochondria] → (R)-3-hydroxybutanoate [cytosol] + H+ [mitochondria]

596. Folate Transport by OATP
   folate [extracellular] + HCO3- [cytosol] → folate [cytosol] + HCO3- [extracellular]
   Genes: SLCO1A2 or SLCO1B1 Closed in the default model.

597. MAR07686
   hydroxide [cytosol] + thiamin-P [extracellular] → hydroxide [extracellular] + thiamin-P [cytosol]
   Genes: SLC19A1
   Evidence: PMID 9602167 Closed in the default model.

598. MAR07683
   5-methyl-THF [cytosol] + hydroxide [extracellular] → 5-methyl-THF [extracellular] + hydroxide [cytosol]
   Genes: SLC19A1
   Evidence: PMID 9602167 Closed in the default model.

599. MAR03916
   5-methyl-THF [cytosol] ⇌ 5-methyl-THF [extracellular]
   Genes: FOLR1 or FOLR3

600. 5-Methyltetrahydrofolate Transport via Anion Exchange
   5-methyl-THF [extracellular] + H2O [cytosol] → 5-methyl-THF [cytosol] + H2O [extracellular]
   Genes: SLC19A1
   Evidence: PMID 11375437, 14770311 Closed in the default model.

601. Hydroxyprogesterone Transport, Antiport
   20alpha-hydroxy-4-pregnen-3-one [extracellular] + hydroxide [cytosol] → 20alpha-hydroxy-4-pregnen-3-one [cytosol] + hydroxide [extracellular]
   Genes: SLC19A1
   Evidence: PMID 17687501 Closed in the default model.

602. MAR07977
   20alpha-hydroxy-4-pregnen-3-one [cytosol] ⇌ 20alpha-hydroxy-4-pregnen-3-one [extracellular]

603. Hydroxyprogesterone Transport, Active
   20alpha-hydroxy-4-pregnen-3-one [extracellular] + ATP [cytosol] + H2O [cytosol] + Na+ [extracellular] → 20alpha-hydroxy-4-pregnen-3-one [cytosol] + ADP [cytosol] + H+ [cytosol] + Na+ [cytosol] + Pi [cytosol]
   Evidence: PMID 14980004 Closed in the default model.

604. MAR07685
   hydroxide [extracellular] + THF [cytosol] → hydroxide [cytosol] + THF [extracellular]
   Genes: SLC19A1
   Evidence: PMID 9602167 Closed in the default model.

605. Transport of Trans-4-Coumarate, Extracellular
   4-coumarate [cytosol] + hydroxide [extracellular] ⇌ hydroxide [cytosol] + 4-coumarate [extracellular]
   Genes: SLC22A11
   Evidence: PMID 21538853, 17229912

606. Transport by Rfc into Extracellular Space
   hydroxide [cytosol] + 5,10-methylene-THF [extracellular] ⇌ 5,10-methylene-THF [cytosol] + hydroxide [extracellular]
   Genes: SLC19A1
   Evidence: PMID 12852262

607. MAR03950
   5,10-methylene-THF [cytosol] ⇌ 5,10-methylene-THF [mitochondria]

608. Transport by ABCa11 into Extracellular Space
   5,10-methylene-THF [cytosol] + ATP [cytosol] + H2O [cytosol] → ADP [cytosol] + H+ [cytosol] + Pi [cytosol] + 5,10-methylene-THF [extracellular]
   Genes: ABCB4 or ABCC2 or ABCC1 or ABCC5 or ABCG2 or ABCC11 or ABCC4
   Evidence: PMID 21568705 Closed in the default model.

609. Transport by Pcet into Extracellular Space
   H+ [extracellular] + 5,10-methylene-THF [extracellular] → 5,10-methylene-THF [cytosol] + H+ [cytosol]
   Genes: SLC46A1
   Evidence: PMID 24653705, 23609145 Closed in the default model.

610. Transport by Folr into Extracellular Space, EC 3.6.3.44
   5,10-methylene-THF [extracellular] → 5,10-methylene-THF [cytosol]
   Genes: FOLR1 or FOLR3 or FOLR2
   Evidence: PMID 21568705 Closed in the default model.

611. MAR07687
   3 hydroxide [extracellular] + thiamin-PPP [cytosol] → 3 hydroxide [cytosol] + thiamin-PPP [extracellular]
   Genes: SLC19A1
   Evidence: PMID 9602167 Closed in the default model.

612. Tetrahydrofolate Transport via Anion Antiport
   H2O [cytosol] + THF [extracellular] → H2O [extracellular] + THF [cytosol]
   Genes: SLC19A1
   Evidence: PMID 11375437, 14770311 Closed in the default model.

613. MAR03952
   THF [cytosol] → THF [mitochondria] Closed in the default model.

614. MAR08134
   THF [cytosol] ⇌ THF [lysosome]

615. Thiamine Monophosphate Transport, Mitochondrial
   H2O [mitochondria] + thiamin-P [cytosol] → H2O [cytosol] + thiamin-P [mitochondria]
   Evidence: PMID 12014993, 9755848 Closed in the default model.

616. MAR06524
   chloride [extracellular] + Na+ [extracellular] → chloride [cytosol] + Na+ [cytosol]
   Genes: SLC12A3 Closed in the default model.

617. MAR06525
   chloride [extracellular] + HCO3- [cytosol] → chloride [cytosol] + HCO3- [extracellular]
   Genes: SLC4A1 or CELSR3 or SLC26A4 or SLC26A3 or SLC4A9 or SLC4A3 or SLC4A2 Closed in the default model.

618. MAR06526
   2 chloride [extracellular] + Na+ [extracellular] + NH4+ [extracellular] → 2 chloride [cytosol] + Na+ [cytosol] + NH4+ [cytosol]
   Genes: SLC12A2 or SLC12A1

619. MAR06527
   chloride [extracellular] + NH4+ [extracellular] → chloride [cytosol] + NH4+ [cytosol]
   Genes: SLC12A7 or SLC12A4 or SLC12A6 Closed in the default model.

620. MAR06532
   2 chloride [extracellular] + HCO3- [cytosol] → 2 chloride [cytosol] + HCO3- [extracellular]
   Genes: SLC4A8 or SLC4A10 or SLC26A6 Closed in the default model.

621. MAR06534
   chloride [extracellular] + 2 HCO3- [cytosol] → chloride [cytosol] + 2 HCO3- [extracellular]
   Genes: SLC26A8 or SLC26A7 or SLC26A2 or SLC26A9 Closed in the default model.

622. MAR08671
   chloride [extracellular] + 2 iodide [cytosol] → chloride [cytosol] + 2 iodide [extracellular]
   Genes: SLC26A4 Closed in the default model.

623. MAR06989
   iodide [extracellular] + Na+ [extracellular] → iodide [cytosol] + Na+ [cytosol]
   Genes: SLC5A5 Closed in the default model.

624. MAR07739
   iodide [cytosol] → iodide [extracellular]
   Genes: SLC5A8 Closed in the default model.

625. MAR08924
   iodide [extracellular] + 2 Na+ [extracellular] → iodide [cytosol] + 2 Na+ [cytosol]
   Genes: SLC5A5 Closed in the default model.

626. MAR06990
   iodide [cytosol] ⇌ iodide [endoplasmic reticulum]

627. MAR09591
   alanine [extracellular] + chloride [extracellular] + 2 Na+ [extracellular] → alanine [cytosol] + chloride [cytosol] + 2 Na+ [cytosol]
   Genes: SLC6A9 or SLC6A14 Closed in the default model.

628. MAR05458
   alanine [cytosol] + glycine [extracellular] ⇌ alanine [extracellular] + glycine [cytosol]
   Genes: SLC7A5 or SLC7A10 or SLC3A2
   Evidence: PMID 14770309, 14770310

629. MAR05077
   alanine [extracellular] → alanine [cytosol]
   Genes: (SLC7A8 and SLC3A2) or SLC7A2 or SLC7A5 or SLC36A1 or SLC7A10 or SLC7A1 or SLC43A1 or SLC7A7 or SLC7A3 or SLC43A2
   Evidence: PMID 12930836, 16288981, 911815, 10049700, 10574970, 11389679, 11557028, 11564694, 12824232, 14574404 Closed in the default model.

630. MAR05473
   alanine [cytosol] + glutamine [extracellular] ⇌ alanine [extracellular] + glutamine [cytosol]
   Genes: SLC7A5 or SLC7A10 or SLC3A2
   Evidence: PMID 14770309, 14770310

631. MAR05305
   alanine [extracellular] + Na+ [extracellular] → alanine [cytosol] + Na+ [cytosol]
   Genes: SLC7A2 or SLC6A15 or SLC1A5 or SLC38A1 or SLC1A4 or SLC38A2 or SLC38A4 or SLC7A1 or SLC7A3 or SLC6A19 or SLC6A14
   Evidence: PMID 12845534, 10823827, 11452978, 15632147 Closed in the default model.

632. MAR05474
   alanine [cytosol] + serine [extracellular] ⇌ alanine [extracellular] + serine [cytosol]
   Genes: SLC7A5
   Evidence: PMID 14770309, 14770310

633. MAR05307
   alanine [extracellular] + H+ [cytosol] + 2 Na+ [extracellular] → alanine [cytosol] + H+ [extracellular] + 2 Na+ [cytosol]
   Genes: SLC38A5 or SLC38A3 Closed in the default model.

634. MAR05475
   alanine [cytosol] + methionine [extracellular] ⇌ alanine [extracellular] + methionine [cytosol]
   Genes: SLC7A5
   Evidence: PMID 14770309, 14770310

635. MAR05476
   alanine [cytosol] + tryptophan [extracellular] ⇌ alanine [extracellular] + tryptophan [cytosol]
   Genes: SLC7A5
   Evidence: PMID 14770309, 14770310

636. MAR05477
   alanine [cytosol] + phenylalanine [extracellular] ⇌ alanine [extracellular] + phenylalanine [cytosol]
   Genes: SLC7A5
   Evidence: PMID 14770309, 14770310

637. MAR05478
   alanine [cytosol] + tyrosine [extracellular] ⇌ alanine [extracellular] + tyrosine [cytosol]
   Genes: SLC7A5
   Evidence: PMID 14770309, 14770310

638. MAR05479
   alanine [cytosol] + cysteine [extracellular] ⇌ alanine [extracellular] + cysteine [cytosol]
   Genes: SLC7A5
   Evidence: PMID 14770309, 14770310

639. MAR05480
   alanine [cytosol] + leucine [extracellular] ⇌ alanine [extracellular] + leucine [cytosol]
   Genes: SLC7A5
   Evidence: PMID 14770309, 14770310

640. MAR05481
   alanine [cytosol] + proline [extracellular] ⇌ alanine [extracellular] + proline [cytosol]
   Genes: SLC7A5
   Evidence: PMID 14770309, 14770310

641. MAR05482
   alanine [cytosol] + asparagine [extracellular] ⇌ alanine [extracellular] + asparagine [cytosol]
   Genes: SLC7A5
   Evidence: PMID 14770309, 14770310

642. MAR05483
   alanine [cytosol] + valine [extracellular] ⇌ alanine [extracellular] + valine [cytosol]
   Genes: SLC7A5
   Evidence: PMID 14770309, 14770310

643. MAR05484
   alanine [cytosol] + threonine [extracellular] ⇌ alanine [extracellular] + threonine [cytosol]
   Genes: SLC7A5
   Evidence: PMID 14770309, 14770310

644. MAR05485
   alanine [cytosol] + homoserine [extracellular] ⇌ alanine [extracellular] + homoserine [cytosol]
   Genes: SLC7A5
   Evidence: PMID 14770309, 14770310

645. MAR05486
   alanine [cytosol] + isoleucine [extracellular] ⇌ alanine [extracellular] + isoleucine [cytosol]
   Genes: SLC7A5
   Evidence: PMID 14770309, 14770310

646. MAR05602
   alanine [extracellular] + glycine [cytosol] + Na+ [extracellular] → alanine [cytosol] + glycine [extracellular] + Na+ [cytosol]
   Genes: SLC7A6 or SLC7A5
   Evidence: PMID 14770309, 14770310

647. MAR05587
   alanine [cytosol] + glycine [extracellular] + Na+ [extracellular] → alanine [extracellular] + glycine [cytosol] + Na+ [cytosol]
   Genes: SLC7A6 or SLC7A5
   Evidence: PMID 14770309, 14770310

648. MAR05603
   alanine [extracellular] + glutamine [cytosol] + Na+ [extracellular] → alanine [cytosol] + glutamine [extracellular] + Na+ [cytosol]
   Genes: SLC7A6 or SLC1A5
   Evidence: PMID 14770309, 14770310

649. MAR05618
   alanine [cytosol] + glutamine [extracellular] + Na+ [extracellular] → alanine [extracellular] + glutamine [cytosol] + Na+ [cytosol]
   Genes: SLC7A6 or SLC1A5
   Evidence: PMID 14770309, 14770310

650. MAR05604
   alanine [extracellular] + Na+ [extracellular] + serine [cytosol] → alanine [cytosol] + Na+ [cytosol] + serine [extracellular]
   Genes: SLC7A6 or SLC1A5 or SLC1A4
   Evidence: PMID 14770309, 14770310 Closed in the default model.

651. MAR05633
   alanine [cytosol] + Na+ [extracellular] + serine [extracellular] → alanine [extracellular] + Na+ [cytosol] + serine [cytosol]
   Genes: SLC7A6 or SLC1A5 or SLC1A4
   Evidence: PMID 14770309, 14770310 Closed in the default model.

652. MAR05605
   alanine [extracellular] + methionine [cytosol] + Na+ [extracellular] → alanine [cytosol] + methionine [extracellular] + Na+ [cytosol]
   Genes: SLC7A6 or SLC7A5
   Evidence: PMID 14770309, 14770310

653. MAR05648
   alanine [cytosol] + methionine [extracellular] + Na+ [extracellular] → alanine [extracellular] + methionine [cytosol] + Na+ [cytosol]
   Genes: SLC7A6 or SLC7A5
   Evidence: PMID 14770309, 14770310

654. MAR05606
   alanine [extracellular] + Na+ [extracellular] + tryptophan [cytosol] → alanine [cytosol] + Na+ [cytosol] + tryptophan [extracellular]
   Genes: SLC7A6 or SLC7A5
   Evidence: PMID 14770309, 14770310

655. MAR05663
   alanine [cytosol] + Na+ [extracellular] + tryptophan [extracellular] → alanine [extracellular] + Na+ [cytosol] + tryptophan [cytosol]
   Genes: SLC7A6 or SLC7A5
   Evidence: PMID 14770309, 14770310

656. MAR05607
   alanine [extracellular] + Na+ [extracellular] + phenylalanine [cytosol] → alanine [cytosol] + Na+ [cytosol] + phenylalanine [extracellular]
   Genes: SLC7A6 or SLC7A5
   Evidence: PMID 14770309, 14770310

657. MAR05678
   alanine [cytosol] + Na+ [extracellular] + phenylalanine [extracellular] → alanine [extracellular] + Na+ [cytosol] + phenylalanine [cytosol]
   Genes: SLC7A6
   Evidence: PMID 14770309, 14770310

658. MAR05608
   alanine [extracellular] + Na+ [extracellular] + tyrosine [cytosol] → alanine [cytosol] + Na+ [cytosol] + tyrosine [extracellular]
   Genes: SLC7A6 or SLC7A5
   Evidence: PMID 14770309, 14770310

659. MAR05693
   alanine [cytosol] + Na+ [extracellular] + tyrosine [extracellular] → alanine [extracellular] + Na+ [cytosol] + tyrosine [cytosol]
   Genes: SLC7A6
   Evidence: PMID 14770309, 14770310

660. MAR05609
   alanine [extracellular] + cysteine [cytosol] + Na+ [extracellular] → alanine [cytosol] + cysteine [extracellular] + Na+ [cytosol]
   Genes: SLC7A6 or SLC1A5 or SLC1A4
   Evidence: PMID 14770309, 14770310 Closed in the default model.

661. MAR05708
   alanine [cytosol] + cysteine [extracellular] + Na+ [extracellular] → alanine [extracellular] + cysteine [cytosol] + Na+ [cytosol]
   Genes: SLC7A6 or SLC1A5 or SLC1A4
   Evidence: PMID 14770309, 14770310 Closed in the default model.

662. MAR05610
   alanine [extracellular] + leucine [cytosol] + Na+ [extracellular] → alanine [cytosol] + leucine [extracellular] + Na+ [cytosol]
   Genes: SLC7A6 or SLC7A5
   Evidence: PMID 14770309, 14770310

663. MAR05723
   alanine [cytosol] + leucine [extracellular] + Na+ [extracellular] → alanine [extracellular] + leucine [cytosol] + Na+ [cytosol]
   Genes: SLC7A6
   Evidence: PMID 14770309, 14770310

664. MAR05611
   alanine [extracellular] + Na+ [extracellular] + proline [cytosol] → alanine [cytosol] + Na+ [cytosol] + proline [extracellular]
   Genes: SLC7A6 or SLC7A5
   Evidence: PMID 14770309, 14770310

665. MAR05738
   alanine [cytosol] + Na+ [extracellular] + proline [extracellular] → alanine [extracellular] + Na+ [cytosol] + proline [cytosol]
   Genes: SLC7A6
   Evidence: PMID 14770309, 14770310

666. MAR05612
   alanine [extracellular] + asparagine [cytosol] + Na+ [extracellular] → alanine [cytosol] + asparagine [extracellular] + Na+ [cytosol]
   Genes: SLC7A6 or SLC1A5
   Evidence: PMID 14770309, 14770310

667. MAR05753
   alanine [cytosol] + asparagine [extracellular] + Na+ [extracellular] → alanine [extracellular] + asparagine [cytosol] + Na+ [cytosol]
   Genes: SLC7A6 or SLC1A5
   Evidence: PMID 14770309, 14770310

668. MAR05613
   alanine [extracellular] + Na+ [extracellular] + valine [cytosol] → alanine [cytosol] + Na+ [cytosol] + valine [extracellular]
   Genes: SLC7A6 or SLC7A5
   Evidence: PMID 14770309, 14770310

669. MAR05768
   alanine [cytosol] + Na+ [extracellular] + valine [extracellular] → alanine [extracellular] + Na+ [cytosol] + valine [cytosol]
   Genes: SLC7A6
   Evidence: PMID 14770309, 14770310

670. MAR05614
   alanine [extracellular] + Na+ [extracellular] + threonine [cytosol] → alanine [cytosol] + Na+ [cytosol] + threonine [extracellular]
   Genes: SLC7A6 or SLC1A5 or SLC1A4
   Evidence: PMID 14770309, 14770310 Closed in the default model.

Subsystem: Transport reactions